Path2Models BMID000000141316: Biosynthesis of ansamycins
Organism: Vibrio vulnificus (strain YJ016)
1 reaction and 4 genes.
The model assigns no subsystems; reactions are grouped by the KEGG pathway of their KEGG reaction, so a group may be only a fragment of its pathway. Arrows are two-way because the pipeline did not curate directions.

1. sedoheptulose-7-phosphate:D-glyceraldehyde-3-phosphate glycolaldehydetransferase (MNXR60191_i), EC 2.2.1.-, 2.2.1.1
   sedoheptulose 7-phosphate(2-) + 1-deoxy-1-imino-D-erythrose 4-phosphate <-> 3-amino-3-deoxy-D-fructose 6-phosphate + D-ribose 5-phosphate  (intracellular)
   Genes: VV2862 or VVA1102 or MetaCyc_GJ9W_4499_MONOMER or MetaCyc_GJ9W_2931_MONOMER
   KEGG R06590